One subsystem of AGORA2 Streptococcus agalactiae FSL S3 062, a genome-scale metabolic model of Streptococcus agalactiae FSL S3 062, version 2.01: 18 reactions.

1. Chorismate pyruvate lyase, EC 4.1.3.40
   chorismate → 4-hydroxybenzoate + Pyruvate  (cytosol)

2. Hydroxybenzoate octaprenyltransferase, EC 2.5.1.39
   4-hydroxybenzoate + all-trans-Octaprenyl diphosphate → 3-Octaprenyl-4-hydroxybenzoate + Diphosphate  (cytosol)

3. Octaprenyl-hydroxybenzoate decarboxylase, EC 4.1.1.-
   3-Octaprenyl-4-hydroxybenzoate + H+ → 2-Octaprenylphenol + CO2  (cytosol)

4. 2-Octaprenylphenol hydroxylase (anaerobic)
   2-Octaprenylphenol + 2 ATP + 3 H2O + NAD+ → 2-Octaprenyl-6-hydroxyphenol + 2 ADP + 3 H+ + NADH + 2 phosphate  (cytosol)

5. 2-octaprenyl-6-hydroxyphenol methylase, EC 2.1.1.222, 2.1.1.64
   2-Octaprenyl-6-hydroxyphenol + S-Adenosyl-L-methionine → 2-Octaprenyl-6-methoxyphenol + S-Adenosyl-L-homocysteine + H+  (cytosol)

6. 2-octaprenyl-6-methoxyphenol hydroxylase (anaerobic), EC 1.14.13.-
   2-Octaprenyl-6-methoxyphenol + 2 ATP + 3 H2O + NAD+ → 2-Octaprenyl-6-methoxy-1,4-benzoquinol + 2 ADP + 3 H+ + NADH + 2 phosphate  (cytosol)

7. 2-Octaprenyl-6-methoxy-benzoquinol methylase, EC 2.1.1.201
   2-Octaprenyl-6-methoxy-1,4-benzoquinol + S-Adenosyl-L-methionine → 2-Octaprenyl-3-methyl-6-methoxy- 1,4-benzoquinol + S-Adenosyl-L-homocysteine + H+  (cytosol)

8. 2-Octaprenyl-3-methyl-6-methoxy-1,4-benzoquinol hydroxylase (anaerobic), EC 1.14.13.-
   2-Octaprenyl-3-methyl-6-methoxy- 1,4-benzoquinol + 2 ATP + 3 H2O + NAD+ → 2-Octaprenyl-3-methyl-5-hydroxy-6-methoxy-1,4-benzoquinol + 2 ADP + 3 H+ + NADH + 2 phosphate  (cytosol)

9. 3-Dimethylubiquinonol 3-methyltransferase, EC 2.1.1.64
   2-Octaprenyl-3-methyl-5-hydroxy-6-methoxy-1,4-benzoquinol + S-Adenosyl-L-methionine → S-Adenosyl-L-homocysteine + H+ + Ubiquinol-8  (cytosol)

10. S-adenosylmethione:2-demthylmenaquinone methyltransferase (menaquinone 7), reversed, EC 2.1.1.163
   S-Adenosyl-L-homocysteine + H+ + Menaquinone 7 → 2-Demethylmenaquinone 7 + S-Adenosyl-L-methionine  (cytosol)

11. 1,4-dihydroxy-2-naphthoate polyprenyltransferase, EC 2.5.1.74
   2-Demethylmenaquinone 7 + CO2 + NADH + Diphosphate → 1,4-Dihydroxy-2-naphthoate + all-trans-Heptaprenyl diphosphate + NAD+  (cytosol)

12. 1,4-dihydroxy-2-naphthoate octaprenyltransferase, EC 2.5.1.74
   1,4-Dihydroxy-2-naphthoate + H+ + all-trans-Octaprenyl diphosphate → 2-Demethylmenaquinol 8 + CO2 + Diphosphate  (cytosol)

13. S-adenosylmethione:2-demthylmenaquinone methyltransferase (menaquinone 8)
   2-Demethylmenaquinone 8 + S-Adenosyl-L-methionine → S-Adenosyl-L-homocysteine + H+ + Menaquinone 8  (cytosol)

14. 2 succinyl 6 hydroxy 2 4 cyclohexadiene 1 carboxylate synthase, EC 4.2.99.20, 2.2.1.9
   2-Oxoglutarate + H+ + Isochorismate ⇌ 2-Succinyl-6-hydroxy-2,4-cyclohexadiene-1-carboxylate + CO2 + Pyruvate  (cytosol)

15. O-succinylbenzoate-CoA synthase, EC 4.2.1.-
   2-Succinyl-6-hydroxy-2,4-cyclohexadiene-1-carboxylate → H2O + o-Succinylbenzoate  (cytosol)

16. o-succinylbenzoate-CoA ligase, EC 6.2.1.26
   ATP + CoA + o-Succinylbenzoate → AMP + Diphosphate + O-Succinylbenzoyl-CoA  (cytosol)

17. naphthoate synthase, EC 4.1.3.36
   O-Succinylbenzoyl-CoA → CoA + 1,4-Dihydroxy-2-naphthoate  (cytosol)

18. isochorismate synthase, EC 5.4.99.6
   chorismate ⇌ Isochorismate  (cytosol)

Subsystem: Ubiquinone and other terpenoid-quinone biosynthesis